# Arginine and proline metabolism - Staphylococcus epidermidis SEI
KEGG pathway seps00330
Organism: Staphylococcus epidermidis SEI (Prokaryotes > Bacteria > Bacilli > Staphylococcus)
The steps and any description are KEGG's general ones. This genome's genes are matched to them by orthology.
Class: Metabolism > Amino acid metabolism

Proline metabolism (module M00972, complete in this genome)
Step 1: L-Ornithine <=> L-Glutamate 5-semialdehyde. L-Ornithine + 2-Oxoglutarate <=> L-Glutamate 5-semialdehyde + L-Glutamate (R00667, EC 2.6.1.13). Catalysed by ornithine--oxo-acid transaminase: rocD (DP17_1947).
Step 2: L-Glutamate 5-semialdehyde <=> (S)-1-Pyrroline-5-carboxylate. L-Glutamate 5-semialdehyde <=> (S)-1-Pyrroline-5-carboxylate + H2O (R03314). Non-enzymatic.
Step 3: (S)-1-Pyrroline-5-carboxylate <=> L-Proline. L-Proline + NAD+ <=> (S)-1-Pyrroline-5-carboxylate + NADH + H+ (R01248, EC 1.5.1.2). Catalysed by pyrroline-5-carboxylate reductase: proC (DP17_146). Alternatively: L-Proline + NADP+ <=> (S)-1-Pyrroline-5-carboxylate + NADPH + H+ (R01251, EC 1.5.1.2). Catalysed by pyrroline-5-carboxylate reductase: proC.
Step 4: L-Proline => (S)-1-Pyrroline-5-carboxylate. L-Proline + Quinone <=> (S)-1-Pyrroline-5-carboxylate + Hydroquinone (R01253, EC 1.5.5.2). Catalysed by proline dehydrogenase: DP17_389.

Further reactions
* N4-Acetylaminobutanal => 4-Acetamidobutanoate. N4-Acetylaminobutanal + NAD+ + H2O <=> 4-Acetamidobutanoate + NADH + H+ (R05050, EC 1.2.1.3). Catalysed by aldehyde dehydrogenase (NAD+): DP17_1013, DP17_664.
* L-Glutamate 5-semialdehyde => L-Glutamate. L-Glutamate 5-semialdehyde + NADP+ + H2O <=> L-Glutamate + NADPH + H+ (R13148, EC 1.2.1.88). Catalysed by 1-pyrroline-5-carboxylate dehydrogenase: pruA (DP17_1056).
* N(omega)-Hydroxyarginine => Nitric oxide. 2 N(omega)-Hydroxyarginine + Reduced flavodoxin + 2 Oxygen <=> 2 L-Citrulline + 2 Nitric oxide + Oxidized flavodoxin + 2 H2O (R11713, EC 1.14.14.47). Catalysed by nitric-oxide synthase, bacterial: nos (DP17_542).
* L-Arginine => N(omega)-Hydroxyarginine. 2 L-Arginine + 2 Reduced flavodoxin + 2 Oxygen <=> 2 N(omega)-Hydroxyarginine + 2 Oxidized flavodoxin + 2 H2O (R11712, EC 1.14.14.47). Catalysed by nitric-oxide synthase, bacterial: nos.
* 4-Aminobutyraldehyde => 4-Aminobutanoate. 4-Aminobutyraldehyde + NADP+ + H2O <=> 4-Aminobutanoate + NADPH + H+ (R01986, EC 1.2.1.3). Catalysed by aldehyde dehydrogenase (NAD+): DP17_1013, DP17_664.
* 4-Aminobutyraldehyde => 4-Aminobutanoate. 4-Aminobutyraldehyde + NAD+ + H2O <=> 4-Aminobutanoate + NADH + H+ (R02549, EC 1.2.1.3). Catalysed by aldehyde dehydrogenase (NAD+): DP17_1013, DP17_664.
* Putrescine => N-Acetylputrescine. Acetyl-CoA + Putrescine <=> CoA + N-Acetylputrescine (R01154, EC 2.3.1.57). Catalysed by diamine N-acetyltransferase: DP17_1538.
* L-Glutamate 5-semialdehyde => L-Glutamate. L-Glutamate 5-semialdehyde + NAD+ + H2O <=> L-Glutamate + NADH + H+ (R00245, EC 1.2.1.88). Catalysed by 1-pyrroline-5-carboxylate dehydrogenase: pruA.
* (S)-1-Pyrroline-5-carboxylate => L-Glutamate. (S)-1-Pyrroline-5-carboxylate + NAD+ + 2 H2O <=> L-Glutamate + NADH + H+ (R00707, EC 1.2.1.88). Catalysed by 1-pyrroline-5-carboxylate dehydrogenase: pruA.
* L-1-Pyrroline-3-hydroxy-5-carboxylate => Hydroxyproline. Hydroxyproline + NAD+ <=> L-1-Pyrroline-3-hydroxy-5-carboxylate + NADH + H+ (R03291, EC 1.5.1.2). Catalysed by pyrroline-5-carboxylate reductase: proC.
* L-1-Pyrroline-3-hydroxy-5-carboxylate => Hydroxyproline. Hydroxyproline + NADP+ <=> L-1-Pyrroline-3-hydroxy-5-carboxylate + NADPH + H+ (R03293, EC 1.5.1.2). Catalysed by pyrroline-5-carboxylate reductase: proC.
* L-4-Hydroxyglutamate semialdehyde => L-erythro-4-Hydroxyglutamate. L-erythro-4-Hydroxyglutamate + NADH + H+ <=> L-4-Hydroxyglutamate semialdehyde + NAD+ + H2O (R05051, EC 1.2.1.88). Catalysed by 1-pyrroline-5-carboxylate dehydrogenase: pruA.
* L-erythro-4-Hydroxyglutamate => (4R)-4-Hydroxy-2-oxoglutarate. D-Aspartate + (4R)-4-Hydroxy-2-oxoglutarate <=> Oxaloacetate + L-erythro-4-Hydroxyglutamate (R05053, EC 2.6.1.21). Catalysed by D-alanine transaminase: dat (DP17_374).
* L-1-Pyrroline-3-hydroxy-5-carboxylate => L-erythro-4-Hydroxyglutamate. L-1-Pyrroline-3-hydroxy-5-carboxylate + NAD+ + 2 H2O <=> L-erythro-4-Hydroxyglutamate + NADH + H+ (R04444, EC 1.2.1.88). Catalysed by 1-pyrroline-5-carboxylate dehydrogenase: pruA.
* L-1-Pyrroline-3-hydroxy-5-carboxylate => L-erythro-4-Hydroxyglutamate. L-1-Pyrroline-3-hydroxy-5-carboxylate + NADP+ + 2 H2O <=> L-erythro-4-Hydroxyglutamate + NADPH + H+ (R04445, EC 1.2.1.88). Catalysed by 1-pyrroline-5-carboxylate dehydrogenase: pruA.

Modules complete in this genome
* Proline degradation, proline => glutamate (M00970)
* Proline metabolism (M00972)
